Vancomycin resistance - Mycobacterium canettii CIPT 140070010
KEGG pathway mcx01502
Organism: Mycobacterium canettii CIPT 140070010 (Prokaryotes > Bacteria > Actinomycetota > Mycobacterium)
Derived from the reference map by orthology, which does not show that the pathway is active here.
Class: Human Diseases > Drug resistance: antimicrobial

[Genes]
- BN42_20614: Conserved lipoprotein of unknown function, LpqR [K08641; EC 3.4.13.22]
- ddlA (BN42_40985): D-alanine-D-alanine ligase A [K01921; EC 6.3.2.4]
- alr (BN42_50082): Alanine racemase Alr [K01775; EC 5.1.1.1]
- murF (BN42_40072): UDP-N-acetylmuramoyl-tripeptide:D-alanyl-D-alanine ligase [K01929; EC 6.3.2.10]
- murX (BN42_40071): Putative phospho-N-acetylmuramoyl-pentappeptidetransferase MurX [K01000; EC 2.7.8.13]
- murG (BN42_40068): Putative UPD-N-acetylglucosamine-N-acetylmuramyl-(pentapeptide) pyrophosphoryl-undecaprenol-N-acetylglucosamine transferase MurG [K02563; EC 2.4.1.227]
